One subsystem of Path2Models BMID000000140223, a genome-scale metabolic model of Haemophilus somnus (strain 129Pt): 1 reaction and 1 gene.
The model assigns no subsystems; reactions are grouped by the KEGG pathway of their KEGG reaction, so a group may be only a fragment of its pathway. Arrows are two-way because the pipeline did not curate directions.

1. MNXR17580_i, EC 3.2.1.31
   H2O + MNXM9339 ⇌ D-glucopyranuronate + MNXM9322  (intracellular)
   Genes: HS_1330

Subsystem: Glycosaminoglycan degradation